Chlorocyclohexane and chlorobenzene degradation in Hydrogenobacter thermophilus (strain DSM 6534 / IAM 12695 / TK-6)
Subsystem of Path2Models BMID000000142515, a genome-scale metabolic model of Hydrogenobacter thermophilus (strain DSM 6534 / IAM 12695 / TK-6). It holds 7 reactions and 2 genes.
The model assigns no subsystems; reactions are grouped by the KEGG pathway of their KEGG reaction, so a group may be only a fragment of its pathway. Arrows are two-way because the pipeline did not curate directions.

reaction | equation | compartment | EC | gene rule | PMID
4-carboxymethylenebut-2-en-4-olide lactonohydrolase | H2O + trans-dienelactone ⇌ H(+) + maleylacetate | intracellular | 3.1.1.45 | Hydth_1800 or MetaCyc_GC72_1280_MONOMER | -
4-Carboxymethylenebut-2-en-4-olide lactonohydrolase | H2O + 4-carboxylatomethylenebut-2-en-4-olide ⇌ H(+) + maleylacetate | intracellular | 3.1.1.45 | Hydth_1800 or MetaCyc_GC72_1280_MONOMER | -
4-carboxymethylenebut-2-en-4-olide lactonohydrolase | H2O + 2,5-dichloro-trans-dienelactone ⇌ H(+) + 2,5-dichloro-4-oxohex-2-enedioate(2-) | intracellular | 3.1.1.45 | Hydth_1800 | -
R05511 | H2O + cis-2-chloro-4-carboxylatomethylenebut-2-en-1,4-olide ⇌ H(+) + 2-chloromaleylacetate | intracellular | 3.1.1.45 | Hydth_1800 | -
Protoanemonin lactonohydrolase | H2O + protoanemonin ⇌ H(+) + cis-Acetylacrylate | intracellular | 3.1.1.45 | Hydth_1800 | -
2,3,5-trichlorodienelactone lactonohydrolase | H2O + 2,3,5-Trichlorodienelactone ⇌ H(+) + 2,3,5-trichloromaleylacetic acid | intracellular | 3.1.1.45 | Hydth_1800 | -
catechol:oxygen 1,2-oxidoreductase | 2 H(+) + 2-chloro-cis,cis-muconate(2-) ⇌ 3-chlorocatechol + dioxygen | intracellular | 1.13.11.1 | - | -